One subsystem of PS_utrecht_gapfilled_RCH2-fructose (NJPBioInfoProjects/bf768_final_project_psimiae_database), a genome-scale metabolic model of an organism or community that the file does not name: 17 reactions and 4 genes.
The model file names no subsystems; reactions are grouped by the subsystem or pathway that their identifiers have in BiGG, VMH, KEGG or MetaCyc, so a group may be only a fragment of its pathway.

1. adenosylcobyric acid synthase (glutamine-hydrolysing), EC 6.3.5.10
   4 H2O + 4 ATP + 4 L-Glutamine + Adenosyl cobyrinate diamide -> 4 ADP + 4 Phosphate + 4 L-Glutamate + 4 H+ + Adenosylcobyric acid  (cytosol)
   Genes: PS417_20040
   Rhea 23259; KEGG R05225; MetaNetX MNXR109403, MNXR95441

2. cobyrinate:L-glutamine amido-ligase (ADP-forming), EC 6.3.5.11
   2 H2O + 2 ATP + 2 L-Glutamine + Cobyrinate -> 2 ADP + 2 Phosphate + 2 L-Glutamate + 2 H+ + Cob(II)yrinate diamide  (cytosol)
   Genes: PS417_19700 and PS417_20060
   Rhea 26292, 26290; KEGG R05815; MetaNetX MNXR135441, MNXR109854

3. 5-aminolevulinate hydro-lyase (adding 5-aminolevulinate and cyclizing; porphobilinogen-forming), EC 4.2.1.24
   2 5-Aminolevulinate -> 2 H2O + H+ + Porphobilinogen  (cytosol)
   Rhea 24067; KEGG R00036; MetaNetX MNXR103095

4. porphobilinogen:(4-[2-carboxyethyl]-3-[carboxymethyl]pyrrol-2-yl)methyltransferase (hydrolysing), EC 2.5.1.61, 4.3.1.8
   4 Porphobilinogen + H2O -> 4 NH3 + Hydroxymethylbilane  (cytosol)
   Rhea 13186, 13188; KEGG R00084; MetaNetX MNXR100658

5. Hydroxymethylbilane hydro-lyase(cyclizing), EC 4.2.1.75
   Hydroxymethylbilane -> H2O + UroporphyrinogenIII  (cytosol)
   Rhea 18968; KEGG R03165; MetaNetX MNXR105139

6. S-Adenosyl-L-methionine:uroporphyrin-III C-methyltransferase, EC 2.1.1.107
   UroporphyrinogenIII + 2 S-Adenosyl-L-methionine -> H+ + 2 S-Adenosyl-homocysteine + Precorrin 2  (cytosol)
   Rhea 32462, 19090; KEGG R03194; MetaNetX MNXR105137

7. sirohydrochlorin dehydrogenase
   Precorrin 2 + NADP -> Sirohydrochlorin + 2 H+ + NADPH  (cytosol)
   MetaNetX MNXR102395

8. S-Adenosyl-L-methionine:uroporphyrin-III C-methyltransferase, EC 4.99.1.4
   Sirohydrochlorin + Fe2+ -> Siroheme + 2 H+  (cytosol)
   Rhea 24361, 24363; KEGG R02864; MetaNetX MNXR104375

9. Uroporphyrinogen-III carboxy-lyase, EC 4.1.1.37
   4 H+ + UroporphyrinogenIII -> CoproporphyrinogenIII + 4 CO2  (cytosol)
   Rhea 19868, 19866; KEGG R03197; MetaNetX MNXR105140

10. Coproporphyrinogen:oxygen oxidoreductase(decarboxylating), EC 1.3.3.3
   O2 + 2 H+ + CoproporphyrinogenIII -> ProtoporphyrinogenIX + 2 CO2 + 2 H2O  (cytosol)
   Rhea 18258, 18260; KEGG R03220; MetaNetX MNXR96880

11. protoheme ferro-lyase (protoporphyrin-forming), EC 4.99.1.1
   Protoporphyrin + Fe2+ -> 2 H+ + Heme  (cytosol)
   Rhea 22586, 22587; KEGG R00310; MetaNetX MNXR138966, MNXR99471

12. ATP:cobinamide Cobeta-adenosyltransferase, EC 2.5.1.17
   H+ + ATP + Cobinamide -> Adenosyl cobinamide + Triphosphate  (cytosol)
   Rhea 14728; KEGG R07268; MetaNetX MNXR110951, MNXR134792

13. Adenosyl cobinamide kinase, EC 2.7.1.156
   Adenosyl cobinamide + ATP -> H+ + Adenosyl cobinamide phosphate + ADP  (cytosol)
   Rhea 15770, 15772; KEGG R05221; MetaNetX MNXR95465

14. Adenosyl cobinamide phosphate guanyltransferase, EC 2.7.7.62
   GTP + Adenosyl cobinamide phosphate -> H+ + Adenosylcobinamide-GDP + PPi  (cytosol)
   Rhea 22715; KEGG R05222; MetaNetX MNXR95216

15. Adenosylcobalamin 5'-phosphate synthase, EC 2.7.8.26
   alpha-Ribazole + Adenosylcobinamide-GDP <-> H+ + GMP + Calomide  (cytosol)
   Genes: PS417_20020 or PS417_20020
   Rhea 16052; KEGG R05223; MetaNetX MNXR125857

16. Nicotinate-nucleotide:dimethylbenzimidazole phospho-D-ribosyltransferase, EC 2.4.2.21
   Nicotinate ribonucleotide + Dimethylbenzimidazole -> alpha-Ribazole 5'-phosphate + H+ + Niacin  (cytosol)
   Rhea 11197, 11199; KEGG R04148; MetaNetX MNXR101979, MNXR139254

17. alpha-ribazole 5-phosphate phosphatase, EC 3.1.3.73
   alpha-Ribazole 5'-phosphate + H2O -> alpha-Ribazole + Phosphate  (cytosol)
   Rhea 24459, 30370; KEGG R04594; MetaNetX MNXR104116

Subsystem: Porphyrin and chlorophyll metabolism